Purine metabolism in Nitrobacter winogradskyi
Subsystem of Nitrobacter_winogradskyi_Nb-255_SEED_model (chaplenf/microBiome-v2.1), a genome-scale metabolic model of Nitrobacter winogradskyi. It holds 54 reactions and 26 genes.
The model file names no subsystems; reactions are grouped by the subsystem or pathway that their identifiers have in BiGG, VMH, KEGG or MetaCyc, so a group may be only a fragment of its pathway.

reaction | equation | compartment | EC | gene rule | PMID
rxn00132: Adenosine 5'-monophosphate phosphohydrolase | H2O + AMP -> Phosphate + H+ + Adenosine | cytosol | 3.1.3.5 | - | -
rxn00304: GTP:pyruvate O2-phosphotransferase | GDP + Phosphoenolpyruvate -> Pyruvate + GTP | cytosol | 2.7.1.40 | - | -
rxn00307: GTP pyrophosphate-lyase (cyclizing) | GTP -> PPi + cGMP | cytosol | 4.6.1.1, 4.6.1.2 | - | -
rxn00915: GMP:pyrophosphate phosphoribosyltransferase | PRPP + Guanine -> PPi + GMP | cytosol | 2.4.2.22, 2.4.2.7, 2.4.2.8 | - | -
rxn00913: Guanosine 5'-monophosphate phosphohydrolase | H2O + GMP -> Phosphate + H+ + Guanosine | cytosol | 3.1.3.5 | - | -
rxn00239: ATP:(d)GMP phosphotransferase | ATP + GMP -> ADP + GDP | cytosol | 2.7.4.8 | peg.1304 | -
rxn01507: 2'-Deoxyadenosine 5'-monophosphate phosphohydrolase | H2O + dAMP -> Phosphate + H+ + Deoxyadenosine | cytosol | 3.1.3.5 | - | -
rxn01544: XMP:pyrophosphate phosphoribosyltransferase | PRPP + XAN -> PPi + XMP | cytosol | 2.4.2.22, 2.4.2.8 | - | -
rxn01961: Xanthosine 5'-phosphate phosphohydrolase | H2O + XMP -> Phosphate + H+ + Xanthosine | cytosol | 3.1.3.5 | - | -
rxn00834: IMP:NAD+ oxidoreductase | H2O + NAD + IMP <-> NADH + H+ + XMP | cytosol | 1.1.1.205 | peg.1901 | -
rxn00917: Xanthosine-5'-phosphate:L-glutamine amido-ligase (AMP-forming) | H2O + ATP + L-Glutamine + XMP -> PPi + AMP + L-Glutamate + H+ + GMP | cytosol | 6.3.5.2 | peg.1898 | -
rxn02517: ATP:nucleoside-diphosphate phosphatransferase | ATP + dIDP <-> ADP + dITP | cytosol | 2.7.4.6 | - | -
rxn02518: 2'-Deoxyinosine-5'-triphosphate pyrophosphohydrolase | H2O + dITP -> PPi + dIMP | cytosol | 3.6.1.19 | peg.1527 | -
rxn03039: 1-(5'-Phosphoribosyl)-5-amino-4-imidazolecarboxamide:pyrophosphate | PRPP + 5-Amino-4-imidazolecarboxyamide -> PPi + AICAR | cytosol | 2.4.2.7 | - | -
rxn03137: 10-Formyltetrahydrofolate:5'-phosphoribosyl-5-amino-4- | 10-Formyltetrahydrofolate + AICAR <-> Tetrahydrofolate + FAICAR | cytosol | 2.1.2.3 | peg.628 | -
rxn03004: 10-Formyltetrahydrofolate:5'-phosphoribosylglycinamide | 10-Formyltetrahydrofolate + GAR <-> H+ + Tetrahydrofolate + N-Formyl-GAR | cytosol | 2.1.2.2 | peg.1083 | -
rxn03084: 5'-Phosphoribosylformylglycinamide:L-glutamine amido-ligase | H2O + ATP + L-Glutamine + N-Formyl-GAR -> ADP + Phosphate + L-Glutamate + H+ + 5'-Phosphoribosylformylglycinamidine | cytosol | 6.3.5.3 | peg.2120 and peg.2121 and peg.2123 | -
rxn02937: 2-(Formamido)-N1-(5-phosphoribosyl)acetamidine cyclo-ligase | ATP + 5'-Phosphoribosylformylglycinamidine <-> ADP + Phosphate + H+ + AIR | cytosol | 6.3.3.1 | peg.2259 | -
rxn05114: 5-amino-1-(5-phospho-D-ribosyl)imidazole:carbon-dioxide ligase | ATP + H2CO3 + AIR -> ADP + Phosphate + 2 H+ + 5-phosphoribosyl-5-carboxyaminoimidazole | cytosol | 6.3.4.18 | - | -
rxn00832: IMP 1,2-hydrolase (decyclizing) | H2O + IMP <-> FAICAR | cytosol | 3.5.4.10 | peg.628 | -
rxn03136: 1-(5'-Phosphoribosyl)-5-amino-4-(N-succinocarboxamide)-imidazole | SAICAR <-> Fumarate + AICAR | cytosol | 4.3.2.2 | peg.2057 | -
rxn00800: N6-(1,2-Dicarboxyethyl)AMP AMP-lyase | Adenylosuccinate <-> AMP + Fumarate | cytosol | 4.3.2.2 | peg.2057 | -
rxn05115: 5-carboxyamino-1-(5-phospho-D-ribosyl)imidazole carboxymutase | 5'-Phosphoribosyl-4-carboxy-5-aminoimidazole -> H+ + 5-phosphoribosyl-5-carboxyaminoimidazole | cytosol | 5.4.99.18 | - | -
rxn00065: ATP pyrophosphate-lyase (cyclizing) | ATP -> PPi + cAMP | cytosol | 4.6.1.1 | peg.3049 | -
rxn04456 | H+ + 5-Hydroxy-2-oxo-4-ureido-2,5-dihydro-1H-imidazole-5-carboxylate -> CO2 + Allantoin | cytosol | 4.1.1.- | none (spontaneous) | -
rxn04457 | H+ + 5-Hydroxy-2-oxo-4-ureido-2,5-dihydro-1H-imidazole-5-carboxylate -> CO2 + (R)-Allantoin | cytosol | - | none (spontaneous) | -
rxn00062: ATP phosphohydrolase (protein-secreting) | H2O + ATP -> ADP + Phosphate + H+ | cytosol | 3.6.1.3 | none (spontaneous) | -
rxn00139: AMP:pyrophosphate phosphoribosyltransferase | PRPP + Adenine -> PPi + AMP | cytosol | 2.4.2.7 | peg.2556 | -
rxn02938: 1-(5-Phospho-D-ribosyl)-5-amino-4-imidazolecarboxylate carboxy-lyase | H+ + 5'-Phosphoribosyl-4-carboxy-5-aminoimidazole -> CO2 + AIR | cytosol | 4.1.1.21 | peg.940 and peg.941 | -
rxn00097: ATP:AMP phosphotransferase | ATP + AMP <-> 2 ADP | cytosol | 2.7.4.3 | peg.1388 | -
rxn00237: ATP:nucleoside-diphosphate phosphatransferase | ATP + GDP -> ADP + GTP | cytosol | 2.7.4.6 | peg.1086 | -
rxn03147: 1-(5-Phosphoribosyl)-5-amino-4-carboxyimidazole:L-aspartate ligase | ATP + L-Aspartate + 5'-Phosphoribosyl-4-carboxy-5-aminoimidazole -> ADP + Phosphate + 2 H+ + SAICAR | cytosol | 6.3.2.6 | peg.2119 | -
rxn00301: Guanosine 5'-triphosphate pyrophosphohydrolase | H2O + GTP -> PPi + GMP | cytosol | 3.6.1.8 | peg.1527 | -
rxn00379: ATP:sulfate adenylyltransferase | ATP + Sulfate + H+ <-> PPi + APS | cytosol | 2.7.7.4 | peg.2843 and peg.2844 | -
rxn00361: ATP:adenylylsulfate 3'-phosphotransferase | ATP + APS <-> ADP + 3-phosphoadenylylsulfate | cytosol | 2.7.1.25 | peg.2844 | -
rxn00790: 5-Phosphoribosylamine:pyrophosphate phosphoribosyltransferase | H2O + L-Glutamine + PRPP -> PPi + L-Glutamate + 5-Phosphoribosylamine | cytosol | 2.4.2.14 | peg.1430 | -
rxn02895: 5-Phospho-D-ribosylamine:glycine ligase (ADP-forming) | ATP + Glycine + 5-Phosphoribosylamine -> ADP + Phosphate + H+ + GAR | cytosol | 6.3.4.13 | peg.2454 | -
rxn01962: XTP pyrophosphohydrolase | H2O + XTP -> PPi + XMP | cytosol | 3.6.1.19 | peg.1527 | -
rxn05231: Ribonucleotide reductase: ADP | ADP + trdrd -> H2O + dADP + trdox | cytosol | 1.17.4.1 | peg.2690 | -
rxn00839: ATP:nucleoside-diphosphate phosphatransferase | ATP + dADP -> ADP + dATP | cytosol | 2.7.4.6 | peg.1086 | -
rxn01127: ATP:AMP phosphotransferase | ATP + dAMP <-> ADP + dADP | cytosol | 2.7.4.3 | peg.1388 | -
rxn05233: Ribonucleotide reductase: GDP | GDP + trdrd -> H2O + dGDP + trdox | cytosol | 1.17.4.1 | peg.2690 | -
rxn01353: ATP:nucleoside-diphosphate phosphatransferase | ATP + dGDP <-> ADP + dGTP | cytosol | 2.7.4.6 | peg.1086 | -
rxn01352: dGTP triphosphohydrolase | H2O + dGTP <-> H+ + Deoxyguanosine + Triphosphate | cytosol | 3.1.5.1 | peg.1720 | -
rxn01351: 2'-Deoxyguanosine 5'-triphosphate pyrophosphohydrolase | H2O + dGTP -> PPi + dGMP | cytosol | 3.6.1.19 | peg.1527 | -
rxn01445: 2'-Deoxyguanosine 5'-monophosphate phosphohydrolase | H2O + dGMP -> Phosphate + H+ + Deoxyguanosine | cytosol | 3.1.3.5 | - | -
rxn01509: ATP:(d)GMP phosphotransferase | ATP + dGMP <-> ADP + dGDP | cytosol | 2.7.4.8 | peg.1304 | -
rxn00303: ATP:GTP 3'-pyrophosphotransferase | ATP + GTP <-> AMP + Guanosine 5'-triphosphate,3'-diphosphate | cytosol | 2.7.6.5 | peg.1164 | -
rxn02449: Guanosine 3'-diphosphate 5'-triphosphate 5'-phosphohydrolase | H2O + Guanosine 5'-triphosphate,3'-diphosphate -> Phosphate + H+ + Guanosine 3',5'-bis(diphosphate) | cytosol | 3.6.1.11, 3.6.1.40 | - | -
rxn00242: Guanosine-3',5'-bis(diphosphate) 3'-pyrophosphohydrolase | H2O + Guanosine 3',5'-bis(diphosphate) -> PPi + GDP | cytosol | 3.1.7.2 | peg.1164 | -
rxn00515: ATP:nucleoside-diphosphate phosphatransferase | ATP + IDP <-> ADP + ITP | cytosol | 2.7.4.6 | peg.1086 | -
rxn00514: Inosine 5'-triphosphate pyrophosphohydrolase | H2O + ITP -> PPi + IMP | cytosol | 3.6.1.8 | peg.1527 | -
rxn00831: Inosine 5'-monophosphate phosphohydrolase | H2O + IMP -> Phosphate + H+ + Inosine | cytosol | 3.1.3.5, 3.1.3.99 | - | -
rxn00838: IMP:L-aspartate ligase (GDP-forming) | GTP + L-Aspartate + IMP -> Phosphate + GDP + 2 H+ + Adenylosuccinate | cytosol | 6.3.4.4 | peg.2768 | -

Genes: peg.3049, peg.2556, peg.1086, peg.940, peg.941, peg.1388, peg.628, peg.2119, peg.1527, peg.2057, peg.1304, peg.2843, peg.2844, peg.1901, peg.1430, peg.1083, peg.1164, peg.2690, peg.2259, peg.1720, peg.2454, peg.2768, peg.1898, peg.2120, peg.2121, peg.2123